D-Glutamine and D-glutamate metabolism in Gardnerella vaginalis
Subsystem of 2702.95 (emmamglass/bacterialvaginosis_interactions), a genome-scale metabolic model of Gardnerella vaginalis. It holds 3 reactions and 4 genes.
The model file names no subsystems; reactions are grouped by the subsystem or pathway that their identifiers have in BiGG, VMH, KEGG or MetaCyc, so a group may be only a fragment of its pathway.
Identifiers like gva:HMPREF0424_0440 are KEGG genes, often of other species, which seem to stand in for this genome's matching genes.

1. Glutamate Racemase, EC 5.1.1.3
   L-Glutamate <-> D-Glutamate  (cytosol)
   Genes: gva:HMPREF0424_0440

2. UDP-N-acetylmuramoyl-L-alanine:D-glutamate ligase(ADP-forming), EC 6.3.2.9
   UDP-N-acetylmuramoyl-L-alanine + ATP + D-Glutamate -> UDP-N-acetylmuramoyl-L-alanyl-D-glutamate + ADP + Phosphate + H+  (cytosol)
   Genes: bks:BBKW_1410 or auw:AURUGA1_01005

3. UDP-N-acetylmuramate:L-alanine ligase (ADP-forming), EC 6.3.2.8
   ATP + L-Alanine + UDP-MurNAc -> ADP + Phosphate + H+ + UDP-N-acetylmuramoyl-L-alanine  (cytosol)
   Genes: pdo:PSDT_0639

Genes: gva:HMPREF0424_0440, bks:BBKW_1410, auw:AURUGA1_01005, pdo:PSDT_0639